Glucocorticoid biosynthesis in Homo sapiens
Subsystem of blankName (saracardoso/Metabolic_Models), a genome-scale metabolic model of Homo sapiens. It holds 11 reactions and 8 genes.

reaction | equation | compartment | EC | gene rule | PMID
MAR01979 | NAD+ + pregnenolone → H+ + NADH + pregn-5-ene-3,20-dione | cytosol | 1.1.1.145 | HSD3B1 or HSD3B2 | 2243100, 2770297, 1944309, 12832414 Closed in the default model.
MAR01980 | pregn-5-ene-3,20-dione → progesterone | cytosol | 5.3.3.1 | HSD3B1 or HSD3B2 | 2243100, 2770297, 1944309, 12832414 Closed in the default model.
MAR01981 | H+ + NADPH + O2 + progesterone → 17alpha-hydroxyprogesterone + H2O + NADP+ | cytosol | 1.14.99.9 | CYP17A1 | 10406467
MAR01985 | 17alpha-hydroxyprogesterone + NADPH + O2 → 4-androstene-3,17-dione + acetate + H2O + NADP+ | cytosol | 1.14.99.- | CYP17A1 or BCO2 | 7578007, 10049998, 10049998, 7578007 Closed in the default model.
MAR01988 | 17alpha-hydroxyprogesterone + H+ + NADPH + O2 → 11-deoxycortisol + H2O + NADP+ | cytosol | 1.14.99.10 | CYP21A2 | 3487786, 3038528
MAR01987 | 17alpha-hydroxyprogesterone + NADPH + O2 → 4-androstene-3,17-dione + acetate + H2O + NADP+ | endoplasmic reticulum | 1.14.99.- | CYP17A1 or BCO2 | 7578007, 10049998, 10049998, 7578007 Closed in the default model.
MAR01995 | 11-deoxycortisol + H+ + NADPH + O2 → cortisol + H2O + NADP+ | mitochondria | 1.14.15.4 | CYP11B1 or CYP11B2 | 2592361, 1741400, 9536209 Closed in the default model.
MAR02000 | cortisol + H+ + 2 NADPH + O2 → 11beta-hydroxyandrost-4-ene-3,17-dione + acetate + 2 H2O + 2 NADP+ | mitochondria | 1.14.15.4, 1.14.99.- | CYP17A1 or CYP11B1 or CYP11B2 or BCO2 | 10049998
MAR01996 | cortisol + NADP+ → cortisone + H+ + NADPH | cytosol | 1.1.1.146 | HSD11B1 | 1885595 Closed in the default model.
MAR01999 | cortisol + H+ + 2 NADPH + O2 → 11beta-hydroxyandrost-4-ene-3,17-dione + acetate + 2 H2O + 2 NADP+ | cytosol | 1.14.15.4, 1.14.99.9 | CYP17A1 or CYP11B1 or CYP11B2 or BCO2 | 10049998
MAR02001 | cortisol + H+ + 2 NADPH + O2 → 11beta-hydroxyandrost-4-ene-3,17-dione + acetate + 2 H2O + 2 NADP+ | endoplasmic reticulum | 1.14.15.4, 1.14.99.- | CYP17A1 or CYP11B1 or CYP11B2 or BCO2 | 10049998 Closed in the default model.

Genes: HSD3B1, HSD3B2, CYP17A1, BCO2, CYP21A2, CYP11B1, CYP11B2, HSD11B1